One subsystem of iRH830_blood.smbl (St659/SodalisFBAEvolution), a genome-scale metabolic model of an organism or community that the file does not name: 12 reactions.
The model file names no subsystems; reactions are grouped by the subsystem or pathway that their identifiers have in BiGG, VMH, KEGG or MetaCyc, so a group may be only a fragment of its pathway.

- D-Glucose 6-phosphate + NADP+ ⇌ 6-phospho-D-glucono-1,5-lactone + H+ + NADPH in the cytosol. Glucose 6-phosphate dehydrogenase (EC 1.1.1.363, 1.1.1.49), no gene assigned.
- 6-phospho-D-glucono-1,5-lactone + H2O → 6-Phospho-D-gluconate + H+ in the cytosol. 6-phosphogluconolactonase (EC 3.1.1.31), no gene assigned.
- 6-Phospho-D-gluconate → 2-Dehydro-3-deoxy-D-gluconate 6-phosphate + H2O in the cytosol. 6-phosphogluconate dehydratase (EC 4.2.1.12), no gene assigned.
- 2-Dehydro-3-deoxy-D-gluconate 6-phosphate → Glyceraldehyde 3-phosphate + Pyruvate in the cytosol. 2-dehydro-3-deoxy-phosphogluconate aldolase (EC 4.1.2.14, 4.1.2.55), no gene assigned.
- Glyceraldehyde 3-phosphate + Sedoheptulose 7-phosphate ⇌ D-Erythrose 4-phosphate + D-Fructose 6-phosphate in the cytosol. Transaldolase (EC 2.2.1.2), no gene assigned.
- Sedoheptulose 1,7-bisphosphate ⇌ Dihydroxyacetone phosphate + D-Erythrose 4-phosphate in the cytosol. Sedoheptulose 1,7-bisphosphate D-glyceraldehyde-3-phosphate-lyase (EC 4.1.2, 4.1.2.13), no gene assigned.
- D-Erythrose 4-phosphate + D-Xylulose 5-phosphate ⇌ D-Fructose 6-phosphate + Glyceraldehyde 3-phosphate in the cytosol. Transketolase (EC 2.2.1.1), no gene assigned.
- Alpha-D-Ribose 5-phosphate + D-Xylulose 5-phosphate ⇌ Glyceraldehyde 3-phosphate + Sedoheptulose 7-phosphate in the cytosol. Transketolase (EC 2.2.1.1), no gene assigned.
- ATP C10H12N5O13P3 + Sedoheptulose 7-phosphate → ADP C10H12N5O10P2 + H+ + Sedoheptulose 1,7-bisphosphate in the cytosol. Phosphofructokinase (s7p) (EC 2.7.1, 2.7.1.11), no gene assigned.
- 6-Phospho-D-gluconate + NADP+ → CO2 + NADPH + D-Ribulose 5-phosphate in the cytosol. Phosphogluconate dehydrogenase (EC 1.1.1.351, 1.1.1.44), no gene assigned.
- D-Ribulose 5-phosphate ⇌ D-Xylulose 5-phosphate in the cytosol. Ribulose 5-phosphate 3-epimerase (EC 5.1.3.1), no gene assigned.
- Alpha-D-Ribose 5-phosphate ⇌ D-Ribulose 5-phosphate in the cytosol. Ribose-5-phosphate isomerase (EC 5.3.1.6), no gene assigned.

Subsystem: Pentose phosphate pathway